Shewanella_sp_NWS_MAG_00001_testmultiplegenomes (TheMEMOLab/SalmonMicrobialGenomeAtlas_SMGA): Plant polysaccharide degradation
Organism: an organism or community that the file does not name
3 reactions and 1 gene.

- H2O + Melibiose -> D-Galactose + D-glucose in the cytosol. a-galactosidase (melibiose) (EC 3.2.1.22), encoded by Shewanella_sp._NWS_MAG_00001__testmultiplegenomes.RAST.CDS.2687.
- H2O + Stachyose <-> D-Galactose + Raffinose in the cytosol. a-galactosidase (stachyose), encoded by Shewanella_sp._NWS_MAG_00001__testmultiplegenomes.RAST.CDS.2687.
- H2O + Raffinose -> D-Galactose + Sucrose in the cytosol. Raffinose galactohydrolase (EC 3.2.1, 3.2.1.22), encoded by Shewanella_sp._NWS_MAG_00001__testmultiplegenomes.RAST.CDS.2687.